Nicotinate and nicotinamide metabolism in an organism or community that the file does not name
Subsystem of bin8.mdl (vicru93/Community-scale-metabolic-modelling-in-AD), a genome-scale metabolic model of an organism or community that the file does not name. It holds 13 reactions and 21 genes.
The model file names no subsystems; reactions are grouped by the subsystem or pathway that their identifiers have in BiGG, VMH, KEGG or MetaCyc, so a group may be only a fragment of its pathway.

- H2O + ATP + L-Glutamine + Deamido-NAD -> NAD + PPi + AMP + L-Glutamate + 2 H+ in the cytosol. Deamido-NAD+:L-glutamine amido-ligase (AMP-forming) (EC 6.3.5.1), encoded by bin8_SPAdes_re-assembly_contigs.fa_assembly.RAST.CDS.592. Rhea 24387, 24385; KEGG R00257; MetaNetX MNXR97678.
- H2O + NAD -> AMP + 2 H+ + Nicotinamide ribonucleotide in the cytosol. NAD+ phosphohydrolase (EC 3.6.1.22, 3.6.1.9), encoded by bin8_SPAdes_re-assembly_contigs.fa_assembly.RAST.CDS.1224 and bin8_SPAdes_re-assembly_contigs.fa_assembly.RAST.CDS.1224_mRNA. Rhea 11801, 11803; KEGG R00103; MetaNetX MNXR101861.
- H2O + Nicotinamide ribonucleotide -> Phosphate + N-Ribosylnicotinamide in the cytosol. Nicotinamide ribonucleotide phosphohydrolase (EC 3.1.3.5), encoded by (bin8_SPAdes_re-assembly_contigs.fa_assembly.RAST.CDS.1564 and bin8_SPAdes_re-assembly_contigs.fa_assembly.RAST.CDS.1563_mRNA and bin8_SPAdes_re-assembly_contigs.fa_assembly.RAST.CDS.1564_mRNA and bin8_SPAdes_re-assembly_contigs.fa_assembly.RAST.CDS.1563) or (bin8_SPAdes_re-assembly_contigs.fa_assembly.RAST.CDS.752 and bin8_SPAdes_re-assembly_contigs.fa_assembly.RAST.CDS.752_mRNA). Rhea 30816, 30818; KEGG R02323; MetaNetX MNXR101970.
- Phosphate + N-Ribosylnicotinamide <-> H+ + Nicotinamide + Ribose 1-phosphate in the cytosol. N-Ribosylnicotinamide:orthophosphate ribosyltransferase (EC 2.4.2.1), encoded by (bin8_SPAdes_re-assembly_contigs.fa_assembly.RAST.CDS.494 and bin8_SPAdes_re-assembly_contigs.fa_assembly.RAST.CDS.2 and bin8_SPAdes_re-assembly_contigs.fa_assembly.RAST.CDS.494_mRNA) or bin8_SPAdes_re-assembly_contigs.fa_assembly.RAST.CDS.2. KEGG R02294; MetaNetX MNXR103048.
- Phosphate + Nicotinate D-ribonucleoside <-> H+ + Niacin + Ribose 1-phosphate in the cytosol. Nicotinate D-ribonucleoside:orthophosphate ribosyltransferase (EC 2.4.2.1), encoded by bin8_SPAdes_re-assembly_contigs.fa_assembly.RAST.CDS.494 and bin8_SPAdes_re-assembly_contigs.fa_assembly.RAST.CDS.2 and bin8_SPAdes_re-assembly_contigs.fa_assembly.RAST.CDS.494_mRNA. KEGG R02295; MetaNetX MNXR102011.
- ATP + N-Ribosylnicotinamide -> ADP + H+ + Nicotinamide ribonucleotide in the cytosol. ATP:N-ribosylnicotinamide 5'-phosphotransferase (EC 2.7.1.22), encoded by bin8_SPAdes_re-assembly_contigs.fa_assembly.RAST.CDS.472. Rhea 14020, 14018; KEGG R02324; MetaNetX MNXR104069.
- PPi + Nicotinamide ribonucleotide -> PRPP + Nicotinamide in the cytosol. nicotinamide-D-ribonucleotide:diphosphate phospho-alpha-D-ribosyltransferase (EC 2.4.2.12), no gene assigned. Rhea 16151, 16152; KEGG R01271; MetaNetX MNXR101911.
- H+ + PRPP + Quinolinate -> CO2 + PPi + Nicotinate ribonucleotide in the cytosol. Nicotinate-nucleotide:pyrophosphate phosphoribosyltransferase (carboxylating) (EC 2.4.2.19), encoded by bin8_SPAdes_re-assembly_contigs.fa_assembly.RAST.CDS.467 and bin8_SPAdes_re-assembly_contigs.fa_assembly.RAST.CDS.467_mRNA. Rhea 12736, 12735; KEGG R03348; MetaNetX MNXR101980.
- H2O + Nicotinate ribonucleotide -> Phosphate + Nicotinate D-ribonucleoside in the cytosol. Nicotinate D-ribonucleotide phosphohydrolase (EC 3.1.3.5), encoded by (bin8_SPAdes_re-assembly_contigs.fa_assembly.RAST.CDS.1564 and bin8_SPAdes_re-assembly_contigs.fa_assembly.RAST.CDS.1563_mRNA and bin8_SPAdes_re-assembly_contigs.fa_assembly.RAST.CDS.1564_mRNA and bin8_SPAdes_re-assembly_contigs.fa_assembly.RAST.CDS.1563) or (bin8_SPAdes_re-assembly_contigs.fa_assembly.RAST.CDS.752 and bin8_SPAdes_re-assembly_contigs.fa_assembly.RAST.CDS.752_mRNA). Rhea 30938; KEGG R03346; MetaNetX MNXR102027.
- ATP + Nicotinate D-ribonucleoside -> ADP + H+ + Nicotinate ribonucleotide in the cytosol. ATP:beta-D-ribosylnicotinate 5-phosphotransferase (EC 2.7.1.22, 2.7.1.173), no gene assigned. Rhea 25571, 25569; KEGG R03347; MetaNetX MNXR101960.
- O2 + L-Aspartate -> H2O2 + H+ + Iminoaspartate in the cytosol. L-aspartate:oxygen oxidoreductase (EC 1.4.3.16), encoded by bin8_SPAdes_re-assembly_contigs.fa_assembly.RAST.CDS.911 and bin8_SPAdes_re-assembly_contigs.fa_assembly.RAST.CDS.911_mRNA. Rhea 25877, 25879; KEGG R00481; MetaNetX MNXR96094.
- Glycerone-phosphate + Iminoaspartate -> 2 H2O + Phosphate + Quinolinate in the cytosol. glycerone phosphate:iminosuccinate alkyltransferase (cyclizing) (EC 2.5.1.72), encoded by bin8_SPAdes_re-assembly_contigs.fa_assembly.RAST.CDS.1526_mRNA and bin8_SPAdes_re-assembly_contigs.fa_assembly.RAST.CDS.1526 and bin8_SPAdes_re-assembly_contigs.fa_assembly.RAST.CDS.995 and bin8_SPAdes_re-assembly_contigs.fa_assembly.RAST.CDS.995_mRNA. Rhea 25889, 25891; KEGG R04292; MetaNetX MNXR103400.
- ATP + NH3 + Deamido-NAD -> NAD + PPi + AMP + 2 H+ in the cytosol. deamido-NAD+:ammonia ligase (AMP-forming) (EC 6.3.1.5, 6.3.5.1), encoded by bin8_SPAdes_re-assembly_contigs.fa_assembly.RAST.CDS.592. Rhea 21189, 21191; KEGG R00189; MetaNetX MNXR101897.